One subsystem of Alcanivorax-pacificus (paromita98/RECONSTRUCTION-OF-GENOME-SCALE-METABOLIC-MODEL), a genome-scale metabolic model of Isoalcanivorax pacificus: 11 reactions and 7 genes.

1. hydrogen-carbonate:L-glutamine amido-ligase (ADP-forming, carbamate-phosphorylating), EC 6.3.5.5, 2.7.2.9
   H2O + 2 ATP + L-Glutamine + H2CO3 -> Phosphate + 2 H+ + 2 ADP + L-Glutamate + Carbamoylphosphate  (cytosol)
   Genes: NZ_CP004387_1_3713722_3710510 and NZ_CP004387_1_3714897_3713785

2. Carbamoyl-phosphate:L-aspartate carbamoyltransferase, EC 2.1.3.2
   Carbamoylphosphate + L-Aspartate <-> Phosphate + H+ + N-Carbamoyl-L-aspartate  (cytosol)

3. (S)-Dihydroorotate amidohydrolase, EC 3.5.2.3
   H2O + S-Dihydroorotate <-> H+ + N-Carbamoyl-L-aspartate  (cytosol)
   Genes: NZ_CP004387_1_2678954_2679982 or NZ_CP004387_1_4009763_4011010

4. rxn07456, EC 6.3.5.5, 2.7.2.9
   NH3 + 2 ATP + H2CO3 -> Phosphate + 2 H+ + 2 ADP + Carbamoylphosphate  (cytosol)
   Genes: NZ_CP004387_1_3713722_3710510 and NZ_CP004387_1_3714897_3713785

5. (S)-dihydroorotate:quinone oxidoreductase, EC 1.3.5.2
   S-Dihydroorotate + Ubiquinone-8 -> Orotate + Ubiquinol-8  (cytosol)
   Genes: NZ_CP004387_1_2267429_2266434

6. Orotidine-5'-phosphate:diphosphate phospho-alpha-D-ribosyl-transferase, EC 2.4.2.10
   PRPP + Orotate -> PPi + H+ + Orotidylic acid  (cytosol)
   Genes: NZ_CP004387_1_81241_81876

7. orotidine-5'-phosphate carboxy-lyase (UMP-forming), EC 4.1.1.23
   H+ + Orotidylic acid -> CO2 + UMP  (cytosol)
   Genes: NZ_CP004387_1_2375077_2374421

8. 5-fluorouridine monophosphate:diphosphate phospho-alpha-D-ribosyl-transferase, EC 2.4.2.10
   PRPP + 5-FU -> PPi + 5-Fluorouridine monophosphate  (cytosol)
   Genes: NZ_CP004387_1_81241_81876

9. dihydroorotate dehydrogenase, EC 1.3.5.2
   S-Dihydroorotate + Menaquinone 7 -> Orotate + mql7  (cytosol)
   Genes: NZ_CP004387_1_2267429_2266434

10. dihydroorotate dehydrogenase, EC 1.3.5.2
   S-Dihydroorotate + methylmenaquinone 7 -> Orotate + methymenaquinol 7  (cytosol)
   Genes: NZ_CP004387_1_2267429_2266434

11. (S)-dihydroorotate:quinone oxidoreductase, EC 1.3.5.2
   S-Dihydroorotate + Chinone -> Orotate + Quinol  (cytosol)
   Genes: NZ_CP004387_1_2267429_2266434

Subsystem: UMP biosynthesis I